One subsystem of output_orthofinder_from_LF82 (PaulineGHG/aucomana), a genome-scale metabolic model of an organism or community that the file does not name: 3 reactions and 3 genes.

- an L-1-phosphatidyl-sn-glycerol + a [prolipoprotein]-L-cysteine -> sn-glycerol 1-phosphate + H+ + a [prolipoprotein]-S-1,2-diacyl-sn-glyceryl-L-cysteine in the cytosol. Prolipoprotein diacylglyceryl transferase, encoded by ECIAI1_2936.
- a [prolipoprotein]-S-1,2-diacyl-sn-glyceryl-L-cysteine + H2O -> an (S-diacyl-sn-glyceryl)-L-cysteinyl-[apolipoprotein] + a lipoprotein signal peptide in the cytosol. Lipoprotein signal peptidase, encoded by ECIAI1_0028.
- an (S-diacyl-sn-glyceryl)-L-cysteinyl-[apolipoprotein] + a phosphoglyceride -> an N-acyl-(S-diacyl-sn-glyceryl)-L-cysteinyl-[lipoprotein] + a 1-lyso-phospholipid + H+ in the cytosol. Apolipoprotein N-acyltransferase, encoded by ECIAI1_0641.

Subsystem: lipoprotein posttranslational modification